# Metabolic pathways - Klebsiella pneumoniae 30684/NJST258_2 (part 7 of 11)
KEGG pathway kps01100
Organism: Klebsiella pneumoniae 30684/NJST258_2 (Prokaryotes > Bacteria > Enterobacteria > Klebsiella)
Derived from the reference map by orthology, which does not show that the pathway is active here.

## Further reactions
  Glyoxylate + L-Glutamate <=> 2-Oxoglutarate + Glycine. Glycine + 2-Oxoglutarate <=> Glyoxylate + L-Glutamate (R00372, EC 2.6.1.-). Catalysed by 2-aminoadipate transaminase: KPNJ2_00793.
  Glyoxylate <=> Glycine. L-Alanine + Glyoxylate <=> Pyruvate + Glycine (R00369, EC 2.6.1.-). Catalysed by 2-aminoadipate transaminase: KPNJ2_00793.
  Hydroxypyruvate <=> D-Glycerate. D-Glycerate + NADP+ <=> Hydroxypyruvate + NADPH + H+ (R01392, EC 1.1.1.79, 1.1.1.81). Catalysed by glyoxylate/hydroxypyruvate/2-ketogluconate reductase: KPNJ2_00208; glyoxylate/hydroxypyruvate reductase: KPNJ2_01295, KPNJ2_03461.
  Uridine <=> alpha-D-Ribose 1-phosphate. Uridine + Orthophosphate <=> Uracil + alpha-D-Ribose 1-phosphate (R01876, EC 2.4.2.2, 2.4.2.3). Catalysed by uridine phosphorylase: KPNJ2_05224; purine/pyrimidine-nucleoside phosphorylase: KPNJ2_04316.
  D-Ribulose 1-phosphate <=> Glycerone phosphate. D-Ribulose 1-phosphate <=> Glycerone phosphate + Glycolaldehyde (R12696, EC 4.1.2.17). Catalysed by L-fuculose-phosphate aldolase: KPNJ2_01112.
  Xylitol <=> D-Xylulose. Xylitol + NAD+ <=> D-Xylulose + NADH + H+ (R01896, EC 1.1.1.14). Catalysed by L-iditol 2-dehydrogenase: KPNJ2_03308.
  D-Xylulose <=> D-Xylulose 5-phosphate. ATP + D-Xylulose <=> ADP + D-Xylulose 5-phosphate (R01639, EC 2.7.1.17). Catalysed by xylulokinase: KPNJ2_00193, KPNJ2_01784.
  Coproporphyrin III <=> Fe-coproporphyrin III. Fe-coproporphyrin III + 2 H+ <=> Coproporphyrin III + Fe2+ (R11329, EC 4.99.1.9). Catalysed by protoporphyrin/coproporphyrin ferrochelatase: KPNJ2_04184.
  L-Leucine <=> 4-Methyl-2-oxopentanoate. L-Leucine + 2-Oxoglutarate <=> 4-Methyl-2-oxopentanoate + L-Glutamate (R01090, EC 2.6.1.42). Catalysed by branched-chain amino acid aminotransferase: KPNJ2_05280.
  D-Fructose 6-phosphate <=> D-Mannose 6-phosphate. D-Mannose 6-phosphate <=> D-Fructose 6-phosphate (R00772, EC 5.3.1.8). Catalysed by mannose-6-phosphate isomerase: KPNJ2_02975.
  Oxaloacetate <=> L-Aspartate. L-Aspartate + 2-Oxoglutarate <=> Oxaloacetate + L-Glutamate (R00355, EC 2.6.1.1). Catalysed by aspartate aminotransferase: KPNJ2_03556.
  Pyruvate <=> L-Alanine. L-Alanine + 2-Oxoglutarate <=> Pyruvate + L-Glutamate (R00258, EC 2.6.1.2). Catalysed by alanine-synthesizing transaminase: KPNJ2_01630.
  N-Acetyl-L-citrulline <=> L-Citrulline. N-Acetyl-L-citrulline + H2O <=> Acetate + L-Citrulline (R09107, EC 3.5.1.16). Catalysed by acetylornithine deacetylase: KPNJ2_05305.
  Anthraniloyl-CoA <=> 2-Methylquinolin-4-ol. Anthraniloyl-CoA + 2 Malonyl-CoA <=> 2-Methylquinolin-4-ol + 3 CO2 + 3 CoA (R12049, EC 2.3.1.-). Catalysed by acyl carrier protein: KPNJ2_03425.
  Indoleglycerol phosphate <=> Indole. Indoleglycerol phosphate <=> Indole + D-Glyceraldehyde 3-phosphate (R02340, EC 4.2.1.20). Catalysed by tryptophan synthase alpha chain: KPNJ2_03239; tryptophan synthase beta chain: KPNJ2_03238.
  Acetate <=> Acetyl-CoA. ATP + Acetate + CoA <=> AMP + Diphosphate + Acetyl-CoA (R00235, EC 6.2.1.1). Catalysed by acetyl-CoA synthetase: KPNJ2_05104.
  CO2 <=> Formate. CO2 + Hydrogen <=> Formate (R12754, EC 1.17.98.5). Catalysed by formate dehydrogenase (hydrogenase) / hydrogen-dependent carbon dioxide reductase: KPNJ2_02333, KPNJ2_05099, KPNJ2_05100.
  5,10-Methylenetetrahydrofolate <=> 5-Methyltetrahydrofolate. 5-Methyltetrahydrofolate + NAD+ <=> 5,10-Methylenetetrahydrofolate + NADH + H+ (R07168, EC 1.5.1.54). Catalysed by methylenetetrahydrofolate reductase (NADH): KPNJ2_05312.
  Thiamin monophosphate <=> Thiamine. Thiamin monophosphate + H2O <=> Thiamine + Orthophosphate (R02135, EC 3.1.3.1, 3.1.3.100). Catalysed by alkaline phosphatase: KPNJ2_04325; ribosome biogenesis GTPase / thiamine phosphate phosphatase: KPNJ2_05017.
  3-Ureidopropionate <=> beta-Alanine. 3-Ureidopropionate + H2O <=> beta-Alanine + CO2 + Ammonia (R00905, EC 3.5.1.6). Catalysed by beta-ureidopropionase / N-carbamoyl-L-amino-acid hydrolase: KPNJ2_03549.
  (R)-3-Ureidoisobutyrate <=> (R)-3-Amino-2-methylpropanoate. (R)-3-Ureidoisobutyrate + H2O <=> (R)-3-Amino-2-methylpropanoate + CO2 + Ammonia (R04666, EC 3.5.1.6). Catalysed by beta-ureidopropionase / N-carbamoyl-L-amino-acid hydrolase: KPNJ2_03549.
  L-Threonine <=> 2-Oxobutanoate. L-Threonine <=> 2-Oxobutanoate + Ammonia (R00996, EC 4.3.1.19). Catalysed by threonine dehydratase: KPNJ2_02099, KPNJ2_05278.
  7,8-Dihydroneopterin 3'-triphosphate <=> 6-Pyruvoyltetrahydropterin. 7,8-Dihydroneopterin 3'-triphosphate <=> 6-Pyruvoyltetrahydropterin + Triphosphate (R04286, EC 4.2.3.12). Catalysed by 6-pyruvoyltetrahydropterin/6-carboxytetrahydropterin synthase: KPNJ2_01150.
  Ammonia <=> L-Glutamine. ATP + L-Glutamate + Ammonia <=> ADP + Orthophosphate + L-Glutamine (R00253, EC 6.3.1.2). Catalysed by glutamine synthetase: KPNJ2_05381.
  (2R)-3-Sulfolactate <=> 3-Sulfopyruvate. (2R)-3-Sulfolactate + NAD+ <=> 3-Sulfopyruvate + NADH + H+ (R07136, EC 1.1.1.37). Catalysed by malate dehydrogenase: KPNJ2_00554.
  L-Aspartate 4-semialdehyde <=> L-2,4-Diaminobutanoate. L-Glutamate + L-Aspartate 4-semialdehyde <=> 2-Oxoglutarate + L-2,4-Diaminobutanoate (R06977, EC 2.6.1.76). Catalysed by diaminobutyrate-2-oxoglutarate transaminase: KPNJ2_02636.
  3-Oxopropanoate <=> Acetyl-CoA. 3-Oxopropanoate + CoA + NAD+ <=> Acetyl-CoA + CO2 + NADH + H+ (R00705, EC 1.2.1.18, 1.2.1.27). Catalysed by malonate-semialdehyde dehydrogenase (acetylating) / methylmalonate-semialdehyde dehydrogenase: KPNJ2_04892.
  3-Oxopropanoate <=> Acetyl-CoA. 3-Oxopropanoate + CoA + NADP+ <=> Acetyl-CoA + CO2 + NADPH + H+ (R00706, EC 1.2.1.18). Catalysed by malonate-semialdehyde dehydrogenase (acetylating) / methylmalonate-semialdehyde dehydrogenase: KPNJ2_04892.
  O-Phospho-L-homoserine <=> L-Threonine. O-Phospho-L-homoserine + H2O <=> L-Threonine + Orthophosphate (R01466, EC 4.2.3.1). Catalysed by threonine synthase: KPNJ2_04692.
  Reduced FMN <=> FMN. Reduced FMN + NAD+ <=> FMN + NADH + H+ (R05705, EC 1.5.1.36, 1.5.1.41). Catalysed by flavin reductase (NADH): KPNJ2_04781; NAD(P)H-flavin reductase: KPNJ2_05212.
  Acetoacetate <=> (R)-3-Hydroxybutanoate. (R)-3-Hydroxybutanoate + NAD+ <=> Acetoacetate + NADH + H+ (R01361, EC 1.1.1.30). Catalysed by 3-hydroxybutyrate dehydrogenase: KPNJ2_02370.
  1-Dephospho-KDO2-lipid A <=> 1-PEtN-KDO2-lipid A. Phosphatidylethanolamine + 1-Dephospho-KDO2-lipid A <=> Diacylglycerol + 1-PEtN-KDO2-lipid A (R12202, EC 2.7.8.43). Catalysed by lipid A ethanolaminephosphotransferase: KPNJ2_03765.
  L-Serine <=> Pyruvate. L-Serine <=> Pyruvate + Ammonia (R00220, EC 4.3.1.17, 4.3.1.19). Catalysed by L-serine dehydratase: KPNJ2_01127, KPNJ2_02060; threonine dehydratase: KPNJ2_02099, KPNJ2_05278.
  8-Amino-7-(carboxyamino)nonanoate <=> Dethiobiotin. 8-Amino-7-(carboxyamino)nonanoate + ATP <=> Dethiobiotin + ADP + Orthophosphate (R12934, EC 6.3.3.3). Catalysed by dethiobiotin synthetase: KPNJ2_03772.
  Decaprenol phosphate + UDP-N-acetyl-D-glucosamine <=> GlcNAc-pyrophosphoryldecaprenol. UDP-N-acetyl-D-glucosamine + Decaprenol phosphate <=> UMP + GlcNAc-pyrophosphoryldecaprenol (R12075, EC 2.7.8.35). Catalysed by UDP-GlcNAc:undecaprenyl-phosphate/decaprenyl-phosphate GlcNAc-1-phosphate transferase: KPNJ2_05265.
  1D-myo-Inositol 3-phosphate <=> myo-Inositol. 1D-myo-Inositol 3-phosphate + H2O <=> myo-Inositol + Orthophosphate (R01187, EC 3.1.3.25). Catalysed by myo-inositol-1(or 4)-monophosphatase: KPNJ2_01441, KPNJ2_03941, KPNJ2_05132.
  6-Phospho-D-gluconate <=> 2-Dehydro-3-deoxy-6-phospho-D-gluconate. 6-Phospho-D-gluconate <=> 2-Dehydro-3-deoxy-6-phospho-D-gluconate + H2O (R02036, EC 4.2.1.12). Catalysed by phosphogluconate dehydratase: KPNJ2_02018.
  (S)-Malate <=> Pyruvate + CO2. (S)-Malate + NADP+ <=> Pyruvate + CO2 + NADPH + H+ (R00216, EC 1.1.1.40). Catalysed by malate dehydrogenase (oxaloacetate-decarboxylating)(NADP+): KPNJ2_01509.
  sn-Glycerol 3-phosphate <=> 1-Acyl-sn-glycerol 3-phosphate. sn-Glycerol 3-phosphate + Acyl-CoA <=> 1-Acyl-sn-glycerol 3-phosphate + CoA (R00851, EC 2.3.1.15). Catalysed by glycerol-3-phosphate O-acyltransferase: KPNJ2_05161.
  1-Acyl-sn-glycerol 3-phosphate <=> Phosphatidate. Phosphatidate + CoA <=> 1-Acyl-sn-glycerol 3-phosphate + Acyl-CoA (R02241, EC 2.3.1.51). Catalysed by 1-acyl-sn-glycerol-3-phosphate acyltransferase: KPNJ2_00772.
  (S)-1-Pyrroline-5-carboxylate <=> L-Proline. L-Proline + NAD+ <=> (S)-1-Pyrroline-5-carboxylate + NADH + H+ (R01248, EC 1.5.1.2). Catalysed by pyrroline-5-carboxylate reductase: KPNJ2_04323.
  3-(Methylthio)propanoate <=> 3-(Methylthio)propanoyl-CoA. ATP + 3-(Methylthio)propanoate + CoA <=> AMP + Diphosphate + 3-(Methylthio)propanoyl-CoA (R10820, EC 6.2.1.44). Catalysed by 3-(methylthio)propionyl---CoA ligase: KPNJ2_03396.
  1,6-Anhydro-N-acetyl-beta-muramate <=> N-Acetylmuramic acid 6-phosphate. ATP + 1,6-Anhydro-N-acetyl-beta-muramate + H2O <=> ADP + N-Acetylmuramic acid 6-phosphate (R12755, EC 2.7.1.170). Catalysed by anhydro-N-acetylmuramic acid kinase: KPNJ2_02448.
  Prephenate <=> L-Arogenate. Oxaloacetate + L-Arogenate <=> L-Aspartate + Prephenate (R01731, EC 2.6.1.57). Catalysed by aromatic-amino-acid transaminase: KPNJ2_03060, KPNJ2_05148.
  alpha-D-Glucose 6-phosphate <=> D-Glucose 1-phosphate. D-Glucose 1-phosphate <=> alpha-D-Glucose 6-phosphate (R00959, EC 5.4.2.2). Catalysed by phosphoglucomutase: KPNJ2_03859.
  Pectin <=> Pectate. Pectin + n H2O <=> n Methanol + Pectate (R02362, EC 3.1.1.11). Catalysed by pectinesterase: KPNJ2_03785.
  L-Arogenate <=> L-Phenylalanine. L-Arogenate <=> L-Phenylalanine + H2O + CO2 (R00691, EC 4.2.1.51, 4.2.1.91). Catalysed by cyclohexadienyl dehydratase: KPNJ2_01292; chorismate mutase / prephenate dehydratase: KPNJ2_01385.
  N-Acetyl-D-glucosamine <=> N-Acetyl-D-glucosamine 6-phosphate. ATP + N-Acetyl-D-glucosamine <=> ADP + N-Acetyl-D-glucosamine 6-phosphate (R01201, EC 2.7.1.59). Catalysed by N-acetylglucosamine kinase: KPNJ2_03399.
  L-Ornithine <=> Putrescine. L-Ornithine <=> Putrescine + CO2 (R00670, EC 4.1.1.17). Catalysed by ornithine decarboxylase: KPNJ2_00867.
  Nitrate <=> Nitrite. Nitrate + Hydroquinone <=> Nitrite + Quinone + H2O (R09497, EC 1.7.5.1). Catalysed by nitrate reductase / nitrite oxidoreductase, alpha subunit: KPNJ2_02193, KPNJ2_02552; nitrate reductase / nitrite oxidoreductase, beta subunit: KPNJ2_02194, KPNJ2_02551; nitrate reductase gamma subunit: KPNJ2_02196, KPNJ2_02549.
  UDP-glucuronate <=> UDP-D-galacturonate (R01385, EC 5.1.3.6). Catalysed by UDP-glucuronate 4-epimerase: KPNJ2_01833, KPNJ2_01843.
  UDP-alpha-D-galactose <=> UDP-alpha-D-galactofuranose (R00505, EC 5.4.99.9). Catalysed by UDP-galactopyranose mutase: KPNJ2_01847.
  Hexadecanoic acid <=> Palmitoyl-CoA. ATP + Hexadecanoic acid + CoA <=> AMP + Palmitoyl-CoA + Diphosphate (R01280, EC 6.2.1.3). Catalysed by long-chain-fatty-acid---CoA ligase: KPNJ2_02068.
  Ubiquinone + NADH + H+ => Ubiquinol + NAD+. Ubiquinone + NADH + H+ + 4 H+ <=> Ubiquinol + NAD+ + 4 H+ (R11945, EC 7.1.1.2). Catalysed by NADH-quinone oxidoreductase subunit A: KPNJ2_01635; NADH-quinone oxidoreductase subunit B: KPNJ2_01636; NADH-quinone oxidoreductase subunit E: KPNJ2_01638; NADH-quinone oxidoreductase subunit F: KPNJ2_01639; NADH-quinone oxidoreductase subunit G: KPNJ2_01640; NADH-quinone oxidoreductase subunit H: KPNJ2_01641; NADH-quinone oxidoreductase subunit I: KPNJ2_01642; NADH-quinone oxidoreductase subunit J: KPNJ2_01643; NADH-quinone oxidoreductase subunit K: KPNJ2_01644; NADH-quinone oxidoreductase subunit L: KPNJ2_01645; NADH-quinone oxidoreductase subunit M: KPNJ2_01646; NADH-quinone oxidoreductase subunit N: KPNJ2_01647; NADH-quinone oxidoreductase subunit C/D: KPNJ2_01637.
  D-Ribose 5-phosphate <=> 5-Phospho-alpha-D-ribose 1-diphosphate. ATP + D-Ribose 5-phosphate <=> AMP + 5-Phospho-alpha-D-ribose 1-diphosphate (R01049, EC 2.7.6.1). Catalysed by ribose-phosphate pyrophosphokinase: KPNJ2_02165.
  2-Oxoadipate <=> Glutaryl-CoA. 2-Oxoadipate + CoA + NAD+ <=> Glutaryl-CoA + CO2 + NADH + H+ (R01933, EC 1.2.1.-). Catalysed by dihydrolipoyl dehydrogenase: KPNJ2_04404, KPNJ2_04564; 2-oxoglutarate dehydrogenase E2 component (dihydrolipoamide succinyltransferase): KPNJ2_03833.
  3-Dehydroshikimate <=> 3,4-Dihydroxybenzoate. 3-Dehydroshikimate <=> 3,4-Dihydroxybenzoate + H2O (R01627, EC 4.2.1.118). Catalysed by 3-dehydroshikimate dehydratase: KPNJ2_02293.
  Malonyl-[acyl-carrier protein] + Hexadecanoyl-[acp] <=> 3-Oxostearoyl-[acp]. Hexadecanoyl-[acp] + Malonyl-[acyl-carrier protein] <=> 3-Oxostearoyl-[acp] + Acyl-carrier protein + CO2 (R07762, EC 2.3.1.179, 2.3.1.41). Catalysed by 3-oxoacyl-[acyl-carrier-protein] synthase I: KPNJ2_01594; 3-oxoacyl-[acyl-carrier-protein] synthase II: KPNJ2_02669, KPNJ2_03424.
  3-Oxostearoyl-[acp] <=> (3R)-3-Hydroxyoctadecanoyl-[acyl-carrier protein]. 3-Oxostearoyl-[acp] + NADPH + H+ <=> (3R)-3-Hydroxyoctadecanoyl-[acyl-carrier protein] + NADP+ (R07763, EC 1.1.1.100). Catalysed by 3-oxoacyl-[acyl-carrier protein] reductase: KPNJ2_02761, KPNJ2_03426, KPNJ2_04006, KPNJ2_04409.
  (3R)-3-Hydroxyoctadecanoyl-[acyl-carrier protein] <=> (2E)-Octadecenoyl-[acp]. (3R)-3-Hydroxyoctadecanoyl-[acyl-carrier protein] <=> (2E)-Octadecenoyl-[acp] + H2O (R07764, EC 2.3.1.-, 4.2.1.-). Catalysed by 3-hydroxyacyl-[acyl-carrier-protein] dehydratase: KPNJ2_04479.
  (2E)-Octadecenoyl-[acp] <=> Octadecanoyl-[acyl-carrier protein]. (2E)-Octadecenoyl-[acp] + NADH + H+ <=> Octadecanoyl-[acyl-carrier protein] + NAD+ (R07765, EC 1.3.1.9). Catalysed by enoyl-[acyl-carrier protein] reductase I: KPNJ2_03206.
  Octanoic acid <=> [Lipoyl-carrier protein E2]-N6-octanoyl-L-lysine. ATP + Octanoic acid + Lipoyl-carrier protein E2 <=> [Lipoyl-carrier protein E2]-N6-octanoyl-L-lysine + AMP + Diphosphate (R12429, EC 6.3.1.20). Catalysed by lipoate---protein ligase: KPNJ2_04713.
  Retinol <=> Retinal. Retinol + NAD+ <=> Retinal + NADH + H+ (R02124, EC 1.1.1.1). Catalysed by alcohol dehydrogenase: KPNJ2_05347; S-(hydroxymethyl)glutathione dehydrogenase / alcohol dehydrogenase: KPNJ2_02475, KPNJ2_05585; alcohol dehydrogenase, propanol-preferring: KPNJ2_02581.
  CoA <=> Acyl-carrier protein. CoA + Apo-[acyl-carrier protein] <=> Adenosine 3',5'-bisphosphate + Acyl-carrier protein (R01625, EC 2.7.8.7). Catalysed by holo-[acyl-carrier protein] synthase: KPNJ2_01416; enterobactin synthetase component D / holo-[acyl-carrier protein] synthase: KPNJ2_04027.
  Acyl-carrier protein <=> Pantetheine 4'-phosphate. Acyl-carrier protein + H2O <=> Pantetheine 4'-phosphate + Apo-[acyl-carrier protein] (R01623, EC 3.1.4.14). Catalysed by acyl carrier protein phosphodiesterase: KPNJ2_04292.
  Pantetheine 4'-phosphate <=> Dephospho-CoA. Dephospho-CoA + H2O <=> Pantetheine 4'-phosphate + AMP (R03036, EC 3.6.1.9). Catalysed by nucleoside triphosphate diphosphatase: KPNJ2_01144.
  Acetoacetyl-CoA <=> Acetoacetate. Succinyl-CoA + Acetoacetate <=> Succinate + Acetoacetyl-CoA (R00410, EC 2.8.3.5). Catalysed by 3-oxoacid CoA-transferase subunit A: KPNJ2_02375; 3-oxoacid CoA-transferase subunit B: KPNJ2_02374.
  Acetoacetyl-CoA <=> (S)-3-Hydroxybutanoyl-CoA. (S)-3-Hydroxybutanoyl-CoA + NADP+ <=> Acetoacetyl-CoA + NADPH + H+ (R01976, EC 1.1.1.157). Catalysed by 3-hydroxybutyryl-CoA dehydrogenase: KPNJ2_02372, KPNJ2_03021.
  (S)-3-Hydroxybutanoyl-CoA <=> (R)-3-Hydroxybutanoyl-CoA (R03276, EC 5.1.2.3). Catalysed by 3-hydroxyacyl-CoA dehydrogenase / enoyl-CoA hydratase / 3-hydroxybutyryl-CoA epimerase: KPNJ2_01584; 3-hydroxyacyl-CoA dehydrogenase / enoyl-CoA hydratase / 3-hydroxybutyryl-CoA epimerase / enoyl-CoA isomerase: KPNJ2_05210.
  3-Oxopropanoate <=> beta-Alanine. beta-Alanine + 2-Oxoglutarate <=> 3-Oxopropanoate + L-Glutamate (R00908, EC 2.6.1.19). Catalysed by 4-aminobutyrate aminotransferase: KPNJ2_00304; 4-aminobutyrate aminotransferase / (S)-3-amino-2-methylpropionate transaminase / 5-aminovalerate transaminase: KPNJ2_04418.
  Propanoyl-CoA <=> Propanoyl phosphate. Propanoyl-CoA + Orthophosphate <=> Propanoyl phosphate + CoA (R00921, EC 2.3.1.222, 2.3.1.8). Catalysed by phosphate acetyltransferase: KPNJ2_01622; phosphate propanoyltransferase: KPNJ2_01063.
  Propanoyl-CoA <=> 2-Methylacetoacetyl-CoA. Propanoyl-CoA + Acetyl-CoA <=> CoA + 2-Methylacetoacetyl-CoA (R00927, EC 2.3.1.16). Catalysed by acetyl-CoA acyltransferase: KPNJ2_01583, KPNJ2_05211.
  2,5-Dichloro-4-oxohex-2-enedioate <=> 2,5-Dichloro-carboxymethylenebut-2-en-4-olide. 2,5-Dichloro-carboxymethylenebut-2-en-4-olide + H2O <=> 2,5-Dichloro-4-oxohex-2-enedioate (R06835, EC 3.1.1.45). Catalysed by carboxymethylenebutenolidase: KPNJ2_00787, KPNJ2_05225.
  Fumarate <=> L-Aspartate. L-Aspartate <=> Fumarate + Ammonia (R00490, EC 4.3.1.1). Catalysed by aspartate ammonia-lyase: KPNJ2_05049.
  L-Glutamate <=> L-Glutamine. L-Glutamine + H2O <=> L-Glutamate + Ammonia (R00256, EC 3.5.1.2, 6.3.5.5). Catalysed by glutaminase: KPNJ2_02831; carbamoyl-phosphate synthase large subunit: KPNJ2_04652; carbamoyl-phosphate synthase small subunit: KPNJ2_04653.
  2-Oxoglutaramate <=> 2-Oxoglutarate. 2-Oxoglutaramate + H2O <=> 2-Oxoglutarate + Ammonia (R00269, EC 3.5.1.3). Catalysed by omega-amidase: KPNJ2_04438.
  L-Glutamate <=> D-Glutamate (R00260, EC 5.1.1.3). Catalysed by glutamate racemase: KPNJ2_05293.
  2-Oxoglutarate <=> L-Glutamate. 2 L-Glutamate + NADP+ <=> L-Glutamine + 2-Oxoglutarate + NADPH + H+ (R00114, EC 1.4.1.13). Catalysed by glutamate synthase (NADPH) large chain: KPNJ2_00565; glutamate synthase (NADPH) small chain: KPNJ2_00564.
  L-Glutamate <=> (S)-1-Pyrroline-5-carboxylate. (S)-1-Pyrroline-5-carboxylate + NAD+ + 2 H2O <=> L-Glutamate + NADH + H+ (R00707, EC 1.2.1.88). Catalysed by RHH-type transcriptional regulator, proline utilization regulon repressor / proline dehydrogenase / delta 1-pyrroline-5-carboxylate dehydrogenase: KPNJ2_03474.
  2-Oxoglutarate <=> L-Glutamate. L-Glutamate + NAD+ + H2O <=> 2-Oxoglutarate + Ammonia + NADH + H+ (R00243, EC 1.4.1.3). Catalysed by glutamate dehydrogenase (NAD(P)+): KPNJ2_03005.
  2-Hydroxy-3-oxopropanoate <=> 2-Dehydro-3-deoxy-D-glucarate. 2-Hydroxy-3-oxopropanoate + Pyruvate <=> 2-Dehydro-3-deoxy-D-glucarate (R03277, EC 4.1.2.20). Catalysed by 2-dehydro-3-deoxyglucarate aldolase: KPNJ2_00653.
  Glyoxylate <=> Glycolate. Glycolate + NADP+ <=> Glyoxylate + NADPH + H+ (R00465, EC 1.1.1.79). Catalysed by glyoxylate/hydroxypyruvate/2-ketogluconate reductase: KPNJ2_00208; glyoxylate/hydroxypyruvate reductase: KPNJ2_01295, KPNJ2_03461.
  (4R)-4-Hydroxy-2-oxoglutarate <=> L-erythro-4-Hydroxyglutamate. L-erythro-4-Hydroxyglutamate + 2-Oxoglutarate <=> (4R)-4-Hydroxy-2-oxoglutarate + L-Glutamate (R05052, EC 2.6.1.1). Catalysed by aspartate aminotransferase: KPNJ2_03556.
  L-erythro-4-Hydroxyglutamate <=> L-1-Pyrroline-3-hydroxy-5-carboxylate. L-1-Pyrroline-3-hydroxy-5-carboxylate + NAD+ + 2 H2O <=> L-erythro-4-Hydroxyglutamate + NADH + H+ (R04444, EC 1.2.1.88). Catalysed by RHH-type transcriptional regulator, proline utilization regulon repressor / proline dehydrogenase / delta 1-pyrroline-5-carboxylate dehydrogenase: KPNJ2_03474.
  L-erythro-4-Hydroxyglutamate <=> L-1-Pyrroline-3-hydroxy-5-carboxylate. L-1-Pyrroline-3-hydroxy-5-carboxylate + NADP+ + 2 H2O <=> L-erythro-4-Hydroxyglutamate + NADPH + H+ (R04445, EC 1.2.1.88). Catalysed by RHH-type transcriptional regulator, proline utilization regulon repressor / proline dehydrogenase / delta 1-pyrroline-5-carboxylate dehydrogenase: KPNJ2_03474.
  L-erythro-4-Hydroxyglutamate <=> L-4-Hydroxyglutamate semialdehyde. L-erythro-4-Hydroxyglutamate + NADH + H+ <=> L-4-Hydroxyglutamate semialdehyde + NAD+ + H2O (R05051, EC 1.2.1.88). Catalysed by RHH-type transcriptional regulator, proline utilization regulon repressor / proline dehydrogenase / delta 1-pyrroline-5-carboxylate dehydrogenase: KPNJ2_03474.
  Glycolaldehyde <=> Glycolate. Glycolaldehyde + NAD+ + H2O <=> Glycolate + NADH + H+ (R01333, EC 1.2.1.21). Catalysed by lactaldehyde dehydrogenase / glycolaldehyde dehydrogenase: KPNJ2_02993.
  Pyridoxine <=> Pyridoxine phosphate. ATP + Pyridoxine <=> ADP + Pyridoxine phosphate (R01909, EC 2.7.1.35). Catalysed by pyridoxine kinase: KPNJ2_01542, KPNJ2_02452.
  Glycine <=> L-2-Amino-3-oxobutanoic acid. Acetyl-CoA + Glycine <=> CoA + L-2-Amino-3-oxobutanoic acid (R00371, EC 2.3.1.29). Catalysed by glycine C-acetyltransferase: KPNJ2_00155.
  Glycine <=> L-Threonine. L-Threonine <=> Glycine + Acetaldehyde (R00751, EC 4.1.2.48). Catalysed by threonine aldolase: KPNJ2_03610.
  L-Threonine <=> L-2-Amino-3-oxobutanoic acid. L-Threonine + NAD+ <=> L-2-Amino-3-oxobutanoic acid + NADH + H+ (R01465, EC 1.1.1.103). Catalysed by threonine 3-dehydrogenase: KPNJ2_00156.
  Ammonia <=> Hydroxylamine. Ammonia + NAD+ + H2O <=> Hydroxylamine + NADH + H+ (R00143, EC 1.7.99.1). Catalysed by hydroxylamine reductase: KPNJ2_03605.
  Carbamoyl phosphate + Oxamate <=> Oxalureate. Carbamoyl phosphate + Oxamate <=> Orthophosphate + Oxalureate (R02937, EC 2.1.3.5). Catalysed by oxamate carbamoyltransferase: KPNJ2_02676.
  Pyruvate <=> (S)-Lactate. (S)-Lactate + 2 Ferricytochrome c <=> Pyruvate + 2 Ferrocytochrome c + 2 H+ (R00196, EC 1.1.2.3). Catalysed by L-lactate dehydrogenase (cytochrome): KPNJ2_00168, KPNJ2_02275.
  Acetate <=> Acetyl adenylate. ATP + Acetate <=> Diphosphate + Acetyl adenylate (R00316, EC 6.2.1.1). Catalysed by acetyl-CoA synthetase: KPNJ2_05104.
  Acetyl adenylate <=> Acetyl-CoA. Acetyl adenylate + CoA <=> AMP + Acetyl-CoA (R00236, EC 6.2.1.1). Catalysed by acetyl-CoA synthetase: KPNJ2_05104.
  Acetaldehyde <=> Acetate. Acetaldehyde + NADP+ + H2O <=> Acetate + NADPH + H+ (R00711, EC 1.2.1.-). Catalysed by aldehyde dehydrogenase: KPNJ2_01281.
  Acetaldehyde <=> Phosphonoacetaldehyde. Phosphonoacetaldehyde + H2O <=> Acetaldehyde + Orthophosphate (R00747, EC 3.11.1.1). Catalysed by phosphonoacetaldehyde hydrolase: KPNJ2_00045.
  Methylphosphonate <=> alpha-D-Ribose 1-methylphosphonate 5-triphosphate. ATP + Methylphosphonate <=> alpha-D-Ribose 1-methylphosphonate 5-triphosphate + Adenine (R10185, EC 2.7.8.37). Catalysed by alpha-D-ribose 1-methylphosphonate 5-triphosphate synthase subunit PhnL: KPNJ2_05086; alpha-D-ribose 1-methylphosphonate 5-triphosphate synthase subunit PhnI: KPNJ2_05083; alpha-D-ribose 1-methylphosphonate 5-triphosphate synthase subunit PhnH: KPNJ2_05082; alpha-D-ribose 1-methylphosphonate 5-triphosphate synthase subunit PhnG: KPNJ2_05081.
  alpha-D-Ribose 1-methylphosphonate 5-triphosphate <=> alpha-D-Ribose 1-methylphosphonate 5-phosphate. alpha-D-Ribose 1-methylphosphonate 5-triphosphate + H2O <=> alpha-D-Ribose 1-methylphosphonate 5-phosphate + Diphosphate (R10186, EC 3.6.1.63). Catalysed by alpha-D-ribose 1-methylphosphonate 5-triphosphate diphosphatase: KPNJ2_05087.
  alpha-D-Ribose 1-methylphosphonate 5-phosphate <=> alpha-D-Ribose 1,2-cyclic phosphate 5-phosphate. alpha-D-Ribose 1-methylphosphonate 5-phosphate + S-Adenosyl-L-methionine + Reduced acceptor <=> alpha-D-Ribose 1,2-cyclic phosphate 5-phosphate + Methane + L-Methionine + 5'-Deoxyadenosine + Acceptor (R10204, EC 4.7.1.1). Catalysed by alpha-D-ribose 1-methylphosphonate 5-phosphate C-P lyase: KPNJ2_05084.
  alpha-D-Ribose 1,2-cyclic phosphate 5-phosphate <=> D-Ribose 1,5-bisphosphate. alpha-D-Ribose 1,2-cyclic phosphate 5-phosphate + H2O <=> D-Ribose 1,5-bisphosphate (R10205, EC 3.1.4.55). Catalysed by phosphoribosyl 1,2-cyclic phosphate phosphodiesterase: KPNJ2_05089.
  D-Ribose 1,5-bisphosphate <=> 5-Phospho-alpha-D-ribose 1-diphosphate. D-Ribose 1,5-bisphosphate + ATP <=> 5-Phospho-alpha-D-ribose 1-diphosphate + ADP (R06836, EC 2.7.4.23). Catalysed by ribose 1,5-bisphosphokinase: KPNJ2_05088.
  (S)-Lactate <=> Lactoyl-CoA. Lactoyl-CoA + Propanoate <=> (S)-Lactate + Propanoyl-CoA (R01449, EC 2.8.3.1). Catalysed by propionate CoA-transferase: KPNJ2_02760.
  Methylglyoxal <=> Pyruvate. Methylglyoxal + NAD+ + H2O <=> Pyruvate + NADH + H+ (R00203, EC 1.2.1.22). Catalysed by lactaldehyde dehydrogenase / glycolaldehyde dehydrogenase: KPNJ2_02993.
  Acetyl phosphate <=> Acetate. Acetyl phosphate + H2O <=> Acetate + Orthophosphate (R00317, EC 3.6.1.7). Catalysed by acylphosphatase: KPNJ2_03515.
  Pyruvate <=> Acetyl-CoA. Acetyl-CoA + Formate <=> CoA + Pyruvate (R00212, EC 2.3.1.54). Catalysed by formate C-acetyltransferase: KPNJ2_02102, KPNJ2_03580.
  Pyruvate <=> (S)-Lactate. (S)-Lactate + NAD+ <=> Pyruvate + NADH + H+ (R00703, EC 1.1.1.27). Catalysed by L-lactate dehydrogenase: KPNJ2_02835.
  Pyruvate <=> (R)-Lactate. (R)-Lactate + NAD+ <=> Pyruvate + NADH + H+ (R00704, EC 1.1.1.28). Catalysed by D-lactate dehydrogenase (quinone): KPNJ2_01756; D-lactate dehydrogenase: KPNJ2_03042.
  Pyruvate <=> L-Cysteine. L-Cysteine + H2O <=> Hydrogen sulfide + Pyruvate + Ammonia (R00782, EC 4.4.1.1, 4.4.1.13). Catalysed by cystathionine gamma-lyase: KPNJ2_00798; cysteine-S-conjugate beta-lyase: KPNJ2_00780; cysteine-S-conjugate beta-lyase: KPNJ2_02980.
  L-Cystine <=> Thiocysteine. L-Cystine + H2O <=> Pyruvate + Ammonia + Thiocysteine (R02408, EC 4.4.1.1, 4.4.1.13). Catalysed by cystathionine gamma-lyase: KPNJ2_00798; cysteine-S-conjugate beta-lyase: KPNJ2_00780; cysteine-S-conjugate beta-lyase: KPNJ2_02980.
  L-Cysteate <=> 3-Sulfopyruvate. L-Cysteate + 2-Oxoglutarate <=> 3-Sulfopyruvate + L-Glutamate (R02433, EC 2.6.1.1). Catalysed by aspartate aminotransferase: KPNJ2_03556.
  D-Alanine <=> D-Alanyl-D-alanine. ATP + 2 D-Alanine <=> ADP + Orthophosphate + D-Alanyl-D-alanine (R01150, EC 6.3.2.4). Catalysed by D-alanine-D-alanine ligase: KPNJ2_04329, KPNJ2_04592.
  Pyruvate <=> Mercaptopyruvate. Mercaptopyruvate + Thioredoxin <=> Hydrogen sulfide + Pyruvate + Thioredoxin disulfide (R03105, EC 2.8.1.2). Catalysed by thiosulfate/3-mercaptopyruvate sulfurtransferase: KPNJ2_01454.
  D-Cysteine <=> Pyruvate. D-Cysteine + H2O <=> Hydrogen sulfide + Ammonia + Pyruvate (R01874, EC 4.4.1.15). Catalysed by D-cysteine desulfhydrase: KPNJ2_01961.
  Pyruvate <=> Acetate. Pyruvate + Ubiquinone + H2O <=> Acetate + Ubiquinol + CO2 (R03145, EC 1.2.5.1). Catalysed by pyruvate dehydrogenase (quinone): KPNJ2_03609.
  3-Sulfinylpyruvate <=> 3-Sulfino-L-alanine. 3-Sulfino-L-alanine + 2-Oxoglutarate <=> 3-Sulfinylpyruvate + L-Glutamate (R02619, EC 2.6.1.1). Catalysed by aspartate aminotransferase: KPNJ2_03556.
  L-Cysteine + [Enzyme]-cysteine <=> [Enzyme]-S-sulfanylcysteine. [Enzyme]-cysteine + L-Cysteine <=> [Enzyme]-S-sulfanylcysteine + L-Alanine (R07460, EC 2.8.1.7). Catalysed by cysteine desulfurase: KPNJ2_01444.
  Pyruvate <=> (R)-Lactate. (R)-Lactate + Quinone <=> Pyruvate + Hydroquinone (R11591, EC 1.1.5.12). Catalysed by D-lactate dehydrogenase (quinone): KPNJ2_01756.
  Mercaptopyruvate <=> L-Cysteine. L-Cysteine + 2-Oxoglutarate <=> Mercaptopyruvate + Glutamate (R00896, EC 2.6.1.1). Catalysed by aspartate aminotransferase: KPNJ2_03556.
  Methylglyoxal <=> Hydroxyacetone. Methylglyoxal + NADPH + H+ <=> Hydroxyacetone + NADP+ (R02528, EC 1.1.1.-). Catalysed by NADP-dependent alcohol dehydrogenase: KPNJ2_00777.
  Methylglyoxal <=> Hydroxyacetone. Methylglyoxal + NADH + H+ <=> Hydroxyacetone + NAD+ (R10718, EC 1.1.1.-). Catalysed by methylglyoxal reductase: KPNJ2_03305.
  Phosphoenolpyruvate <=> Pyruvate. Nucleoside triphosphate + Pyruvate <=> NDP + Phosphoenolpyruvate (R02320, EC 2.7.1.40). Catalysed by pyruvate kinase: KPNJ2_02013, KPNJ2_02287.
  Oxaloacetate <=> L-Aspartate. L-Aspartate + H2O + Oxygen <=> Oxaloacetate + Ammonia + Hydrogen peroxide (R00357, EC 1.4.3.16). Catalysed by L-aspartate oxidase: KPNJ2_01403.
